Metabolic pathways - Acinetobacter sp. BHS4 (part 2 of 8)
KEGG pathway acie01100
Organism: Acinetobacter sp. BHS4 (Prokaryotes > Bacteria > other Gammaproteobacteria > Acinetobacter)
Derived from the reference map by orthology, which does not show that the pathway is active here.

## De novo purine biosynthesis, PRPP + glutamine => IMP (module M00048, complete in this genome)
10) 1-(5'-Phosphoribosyl)-5-amino-4-imidazolecarboxamide <=> 1-(5'-Phosphoribosyl)-5-formamido-4-imidazolecarboxamide. 10-Formyltetrahydrofolate + 1-(5'-Phosphoribosyl)-5-amino-4-imidazolecarboxamide <=> Tetrahydrofolate + 1-(5'-Phosphoribosyl)-5-formamido-4-imidazolecarboxamide (R04560, EC 2.1.2.3). Catalysed by phosphoribosylaminoimidazolecarboxamide formyltransferase / IMP cyclohydrolase: purH (KIP84_06375).
11) 1-(5'-Phosphoribosyl)-5-formamido-4-imidazolecarboxamide <=> IMP. IMP + H2O <=> 1-(5'-Phosphoribosyl)-5-formamido-4-imidazolecarboxamide (R01127, EC 3.5.4.10). Catalysed by phosphoribosylaminoimidazolecarboxamide formyltransferase / IMP cyclohydrolase: purH.

## Valine/isoleucine biosynthesis, pyruvate => valine / 2-oxobutanoate => isoleucine (module M00019, complete in this genome)
1) Pyruvate <=> (S)-2-Acetolactate. (S)-2-Acetolactate + CO2 <=> 2 Pyruvate (R00226, EC 2.2.1.6). Catalysed by acetolactate synthase I/II/III large subunit: KIP84_13730, KIP84_15865; acetolactate synthase I/III small subunit: ilvN (KIP84_15860).
2) (S)-2-Acetolactate <=> 3-Hydroxy-3-methyl-2-oxobutanoic acid (R05071, EC 1.1.1.86). Catalysed by ketol-acid reductoisomerase: ilvC (KIP84_15855).
3) 3-Hydroxy-3-methyl-2-oxobutanoic acid => (R)-2,3-Dihydroxy-3-methylbutanoate. (R)-2,3-Dihydroxy-3-methylbutanoate + NADP+ <=> 3-Hydroxy-3-methyl-2-oxobutanoic acid + NADPH + H+ (R04440, EC 1.1.1.86). Catalysed by ketol-acid reductoisomerase: ilvC.
  Alternative to steps 2-3: (S)-2-Acetolactate => (R)-2,3-Dihydroxy-3-methylbutanoate. (R)-2,3-Dihydroxy-3-methylbutanoate + NADP+ <=> (S)-2-Acetolactate + NADPH + H+ (R04439, EC 1.1.1.86). Catalysed by ketol-acid reductoisomerase: ilvC.
4) (R)-2,3-Dihydroxy-3-methylbutanoate <=> 3-Methyl-2-oxobutanoic acid. (R)-2,3-Dihydroxy-3-methylbutanoate <=> 3-Methyl-2-oxobutanoic acid + H2O (R04441, EC 4.2.1.9). Catalysed by dihydroxy-acid dehydratase: ilvD (KIP84_00130).
5) 3-Methyl-2-oxobutanoic acid <=> L-Valine. L-Valine + 2-Oxoglutarate <=> 3-Methyl-2-oxobutanoic acid + L-Glutamate (R01214, EC 2.6.1.42). Catalysed by branched-chain amino acid aminotransferase: KIP84_02895.
6) New starting compound: 2-Oxobutanoate <=> (S)-2-Aceto-2-hydroxybutanoate. Pyruvate + 2-Oxobutanoate <=> (S)-2-Aceto-2-hydroxybutanoate + CO2 (R08648, EC 2.2.1.6). Catalysed by acetolactate synthase I/II/III large subunit: KIP84_13730, KIP84_15865; acetolactate synthase I/III small subunit: ilvN.
7) (S)-2-Aceto-2-hydroxybutanoate <=> (R)-3-Hydroxy-3-methyl-2-oxopentanoate (R05069, EC 1.1.1.86). Catalysed by ketol-acid reductoisomerase: ilvC.
8) (R)-3-Hydroxy-3-methyl-2-oxopentanoate => (R)-2,3-Dihydroxy-3-methylpentanoate. (R)-2,3-Dihydroxy-3-methylpentanoate + NADP+ <=> (R)-3-Hydroxy-3-methyl-2-oxopentanoate + NADPH + H+ (R05068, EC 1.1.1.86). Catalysed by ketol-acid reductoisomerase: ilvC.
9) (R)-2,3-Dihydroxy-3-methylpentanoate <=> (S)-3-Methyl-2-oxopentanoic acid. (R)-2,3-Dihydroxy-3-methylpentanoate <=> (S)-3-Methyl-2-oxopentanoic acid + H2O (R05070, EC 4.2.1.9). Catalysed by dihydroxy-acid dehydratase: ilvD.
10) (S)-3-Methyl-2-oxopentanoic acid <=> L-Isoleucine. L-Isoleucine + 2-Oxoglutarate <=> (S)-3-Methyl-2-oxopentanoic acid + L-Glutamate (R02199, EC 2.6.1.42). Catalysed by branched-chain amino acid aminotransferase: KIP84_02895.

## Histidine biosynthesis, PRPP => histidine (module M00026, complete in this genome)
1) 5-Phospho-alpha-D-ribose 1-diphosphate <=> 1-(5-Phospho-D-ribosyl)-ATP. 1-(5-Phospho-D-ribosyl)-ATP + Diphosphate <=> ATP + 5-Phospho-alpha-D-ribose 1-diphosphate (R01071, EC 2.4.2.17). Catalysed by ATP phosphoribosyltransferase: KIP84_15230; ATP phosphoribosyltransferase regulatory subunit: KIP84_12360.
2) 1-(5-Phospho-D-ribosyl)-ATP <=> Phosphoribosyl-AMP. 1-(5-Phospho-D-ribosyl)-ATP + H2O <=> Phosphoribosyl-AMP + Diphosphate (R04035, EC 3.6.1.31). Catalysed by phosphoribosyl-AMP cyclohydrolase / phosphoribosyl-ATP pyrophosphohydrolase: KIP84_16845.
3) Phosphoribosyl-AMP <=> 5-(5-Phospho-D-ribosylaminoformimino)-1-(5-phosphoribosyl)-imidazole-4-carboxamide. Phosphoribosyl-AMP + H2O <=> 5-(5-Phospho-D-ribosylaminoformimino)-1-(5-phosphoribosyl)-imidazole-4-carboxamide (R04037, EC 3.5.4.19). Catalysed by phosphoribosyl-AMP cyclohydrolase / phosphoribosyl-ATP pyrophosphohydrolase: KIP84_16845.
4) 5-(5-Phospho-D-ribosylaminoformimino)-1-(5-phosphoribosyl)-imidazole-4-carboxamide <=> N-(5'-Phospho-D-1'-ribulosylformimino)-5-amino-1-(5''-phospho-D-ribosyl)-4-imidazolecarboxamide (R04640, EC 5.3.1.16). Catalysed by phosphoribosylformimino-5-aminoimidazole carboxamide ribotide isomerase: hisA (KIP84_01350).
5) N-(5'-Phospho-D-1'-ribulosylformimino)-5-amino-1-(5''-phospho-D-ribosyl)-4-imidazolecarboxamide <=> D-erythro-1-(Imidazol-4-yl)glycerol 3-phosphate. N-(5'-Phospho-D-1'-ribulosylformimino)-5-amino-1-(5''-phospho-D-ribosyl)-4-imidazolecarboxamide + L-Glutamine <=> D-erythro-1-(Imidazol-4-yl)glycerol 3-phosphate + 1-(5'-Phosphoribosyl)-5-amino-4-imidazolecarboxamide + L-Glutamate (R04558, EC 4.3.2.10). Catalysed by imidazole glycerol-phosphate synthase subunit HisF: hisF (KIP84_01310); imidazole glycerol-phosphate synthase subunit HisH: hisH (KIP84_01365).
6) D-erythro-1-(Imidazol-4-yl)glycerol 3-phosphate <=> 3-(Imidazol-4-yl)-2-oxopropyl phosphate. D-erythro-1-(Imidazol-4-yl)glycerol 3-phosphate <=> 3-(Imidazol-4-yl)-2-oxopropyl phosphate + H2O (R03457, EC 4.2.1.19). Catalysed by imidazoleglycerol-phosphate dehydratase: hisB (KIP84_01370).
7) 3-(Imidazol-4-yl)-2-oxopropyl phosphate <=> L-Histidinol phosphate. L-Histidinol phosphate + 2-Oxoglutarate <=> 3-(Imidazol-4-yl)-2-oxopropyl phosphate + L-Glutamate (R03243, EC 2.6.1.9). Catalysed by histidinol-phosphate aminotransferase: KIP84_15220.
8) L-Histidinol phosphate <=> L-Histidinol. L-Histidinol phosphate + H2O <=> L-Histidinol + Orthophosphate (R03013, EC 3.1.3.15). Catalysed by histidinol-phosphatase: KIP84_16515.
9) L-Histidinol <=> L-Histidinal. L-Histidinol + NAD+ <=> L-Histidinal + NADH + H+ (R03012, EC 1.1.1.23). Catalysed by histidinol dehydrogenase: hisD (KIP84_15225).
10) L-Histidinal <=> L-Histidine. L-Histidinal + H2O + NAD+ <=> L-Histidine + NADH + H+ (R01163, EC 1.1.1.23). Catalysed by histidinol dehydrogenase: hisD.

## Lysine biosynthesis, succinyl-DAP pathway, aspartate => lysine (module M00016, complete in this genome)
1) L-Aspartate <=> 4-Phospho-L-aspartate. ATP + L-Aspartate <=> ADP + 4-Phospho-L-aspartate (R00480, EC 2.7.2.4). Catalysed by aspartate kinase: KIP84_12725.
2) 4-Phospho-L-aspartate <=> L-Aspartate 4-semialdehyde. L-Aspartate 4-semialdehyde + Orthophosphate + NADP+ <=> 4-Phospho-L-aspartate + NADPH + H+ (R02291, EC 1.2.1.11). Catalysed by aspartate-semialdehyde dehydrogenase: asd (KIP84_16430).
3) L-Aspartate 4-semialdehyde <=> (2S,4S)-4-Hydroxy-2,3,4,5-tetrahydrodipicolinate. L-Aspartate 4-semialdehyde + Pyruvate <=> (2S,4S)-4-Hydroxy-2,3,4,5-tetrahydrodipicolinate + H2O (R10147, EC 4.3.3.7). Catalysed by 4-hydroxy-tetrahydrodipicolinate synthase: dapA (KIP84_00305), KIP84_13955, KIP84_17515.
4) (2S,4S)-4-Hydroxy-2,3,4,5-tetrahydrodipicolinate <=> 2,3,4,5-Tetrahydrodipicolinate. 2,3,4,5-Tetrahydrodipicolinate + NAD+ + H2O <=> (2S,4S)-4-Hydroxy-2,3,4,5-tetrahydrodipicolinate + NADH + H+ (R04198, EC 1.17.1.8). Catalysed by 4-hydroxy-tetrahydrodipicolinate reductase: dapB (KIP84_00190). Alternatively: 2,3,4,5-Tetrahydrodipicolinate + NADP+ + H2O <=> (2S,4S)-4-Hydroxy-2,3,4,5-tetrahydrodipicolinate + NADPH + H+ (R04199, EC 1.17.1.8). Catalysed by 4-hydroxy-tetrahydrodipicolinate reductase: dapB.
5) 2,3,4,5-Tetrahydrodipicolinate <=> N-Succinyl-2-L-amino-6-oxoheptanedioate. Succinyl-CoA + 2,3,4,5-Tetrahydrodipicolinate + H2O <=> CoA + N-Succinyl-2-L-amino-6-oxoheptanedioate (R04365, EC 2.3.1.117). Catalysed by 2,3,4,5-tetrahydropyridine-2,6-dicarboxylate N-succinyltransferase: dapD (KIP84_04720).
6) N-Succinyl-2-L-amino-6-oxoheptanedioate <=> N-Succinyl-LL-2,6-diaminoheptanedioate. N-Succinyl-LL-2,6-diaminoheptanedioate + 2-Oxoglutarate <=> N-Succinyl-2-L-amino-6-oxoheptanedioate + L-Glutamate (R04475, EC 2.6.1.17). Catalysed by acetylornithine/N-succinyldiaminopimelate aminotransferase: KIP84_07700; N-succinyldiaminopimelate aminotransferase: dapC (KIP84_10120).
7) N-Succinyl-LL-2,6-diaminoheptanedioate <=> LL-2,6-Diaminoheptanedioate. N-Succinyl-LL-2,6-diaminoheptanedioate + H2O <=> Succinate + LL-2,6-Diaminoheptanedioate (R02734, EC 3.5.1.18). Catalysed by succinyl-diaminopimelate desuccinylase: dapE (KIP84_03425).
8) LL-2,6-Diaminoheptanedioate <=> meso-2,6-Diaminoheptanedioate (R02735, EC 5.1.1.7). Catalysed by diaminopimelate epimerase: dapF (KIP84_04445).
9) meso-2,6-Diaminoheptanedioate <=> L-Lysine. meso-2,6-Diaminoheptanedioate <=> L-Lysine + CO2 (R00451, EC 4.1.1.20). Catalysed by diaminopimelate decarboxylase: lysA (KIP84_04440).

## Heme biosynthesis, plants and bacteria, glutamate => heme (module M00121, complete in this genome)
1) L-Glutamate <=> L-Glutamyl-tRNA(Glu). tRNA(Glu) + L-Glutamate + ATP <=> L-Glutamyl-tRNA(Glu) + Diphosphate + AMP (R05578, EC 6.1.1.17). Catalysed by glutamyl-tRNA synthetase: KIP84_01530.
2) L-Glutamyl-tRNA(Glu) <=> (S)-4-Amino-5-oxopentanoate. L-Glutamyl-tRNA(Glu) + NADPH + H+ <=> (S)-4-Amino-5-oxopentanoate + tRNA(Glu) + NADP+ (R04109, EC 1.2.1.70). Catalysed by glutamyl-tRNA reductase: hemA (KIP84_14360).
3) (S)-4-Amino-5-oxopentanoate <=> 5-Aminolevulinate. 5-Aminolevulinate <=> (S)-4-Amino-5-oxopentanoate (R02272, EC 5.4.3.8). Catalysed by glutamate-1-semialdehyde 2,1-aminomutase: hemL (KIP84_05080).
4) 5-Aminolevulinate <=> Porphobilinogen. 2 5-Aminolevulinate <=> Porphobilinogen + 2 H2O (R00036, EC 4.2.1.24). Catalysed by porphobilinogen synthase: hemB (KIP84_14030).
5) Porphobilinogen <=> Hydroxymethylbilane. 4 Porphobilinogen + H2O <=> Hydroxymethylbilane + 4 Ammonia (R00084, EC 2.5.1.61). Catalysed by hydroxymethylbilane synthase: hemC (KIP84_17280).
6) Hydroxymethylbilane <=> Uroporphyrinogen III. Hydroxymethylbilane <=> Uroporphyrinogen III + H2O (R03165, EC 4.2.1.75). Catalysed by uroporphyrinogen-III synthase: KIP84_17275.
7) Uroporphyrinogen III <=> Coproporphyrinogen III. Uroporphyrinogen III <=> Coproporphyrinogen III + 4 CO2 (R03197, EC 4.1.1.37). Catalysed by uroporphyrinogen decarboxylase: hemE (KIP84_05430).
8) Coproporphyrinogen III <=> Protoporphyrinogen IX. Coproporphyrinogen III + Oxygen <=> Protoporphyrinogen IX + 2 CO2 + 2 H2O (R03220, EC 1.3.3.3). Catalysed by coproporphyrinogen III oxidase: hemF (KIP84_02050).
9) Protoporphyrinogen IX <=> Protoporphyrin. Protoporphyrinogen IX + 3 Acceptor <=> Protoporphyrin + 3 Reduced acceptor (R12605, EC 1.3.99.-). Catalysed by protoporphyrinogen IX oxidase: hemJ (KIP84_14245).
10) Protoporphyrin <=> Heme. Protoporphyrin + Fe2+ <=> Heme + 2 H+ (R00310, EC 4.98.1.1). Catalysed by protoporphyrin/coproporphyrin ferrochelatase: hemH (KIP84_16675).

## Pimeloyl-ACP biosynthesis, BioC-BioH pathway, malonyl-ACP => pimeloyl-ACP (module M00572, complete in this genome)
1) Malonyl-[acyl-carrier protein] <=> Malonyl-[acp] methyl ester. S-Adenosyl-L-methionine + Malonyl-[acyl-carrier protein] <=> S-Adenosyl-L-homocysteine + Malonyl-[acp] methyl ester (R09543, EC 2.1.1.197). Catalysed by malonyl-CoA O-methyltransferase: bioC (KIP84_14505).
2) Malonyl-[acp] methyl ester <=> 3-Ketoglutaryl-[acp] methyl ester. Malonyl-[acp] methyl ester + Malonyl-[acyl-carrier protein] <=> 3-Ketoglutaryl-[acp] methyl ester + CO2 + Acyl-carrier protein (R10115, EC 2.3.1.179, 2.3.1.41). Catalysed by 3-oxoacyl-[acyl-carrier-protein] synthase I: KIP84_14240, KIP84_15960; 3-oxoacyl-[acyl-carrier-protein] synthase II: KIP84_15945.
3) 3-Ketoglutaryl-[acp] methyl ester <=> 3-Hydroxyglutaryl-[acp] methyl ester. 3-Ketoglutaryl-[acp] methyl ester + NADPH + H+ <=> 3-Hydroxyglutaryl-[acp] methyl ester + NADP+ (R10116, EC 1.1.1.100). Catalysed by 3-oxoacyl-[acyl-carrier protein] reductase: KIP84_07070, KIP84_08100, KIP84_10430, fabG, KIP84_15950.
4) 3-Hydroxyglutaryl-[acp] methyl ester <=> Enoylglutaryl-[acp] methyl ester. 3-Hydroxyglutaryl-[acp] methyl ester <=> Enoylglutaryl-[acp] methyl ester + H2O (R10117, EC 4.2.1.59). Catalysed by 3-hydroxyacyl-[acyl-carrier-protein] dehydratase: fabZ.
5) Enoylglutaryl-[acp] methyl ester <=> Glutaryl-[acp] methyl ester. Enoylglutaryl-[acp] methyl ester + NADPH + H+ <=> Glutaryl-[acp] methyl ester + NADP+ (R10118, EC 1.3.1.10). Catalysed by enoyl-[acyl-carrier protein] reductase I: KIP84_15900.
6) Glutaryl-[acp] methyl ester <=> 3-Ketopimeloyl-[acp] methyl ester. Glutaryl-[acp] methyl ester + Malonyl-[acyl-carrier protein] <=> 3-Ketopimeloyl-[acp] methyl ester + CO2 + Acyl-carrier protein (R10119, EC 2.3.1.179, 2.3.1.41). Catalysed by 3-oxoacyl-[acyl-carrier-protein] synthase I: KIP84_14240, KIP84_15960; 3-oxoacyl-[acyl-carrier-protein] synthase II: KIP84_15945.
7) 3-Ketopimeloyl-[acp] methyl ester <=> 3-Hydroxypimeloyl-[acp] methyl ester. 3-Ketopimeloyl-[acp] methyl ester + NADPH + H+ <=> 3-Hydroxypimeloyl-[acp] methyl ester + NADP+ (R10120, EC 1.1.1.100). Catalysed by 3-oxoacyl-[acyl-carrier protein] reductase: KIP84_07070, KIP84_08100, KIP84_10430, fabG, KIP84_15950.
8) 3-Hydroxypimeloyl-[acp] methyl ester <=> Enoylpimeloyl-[acp] methyl ester. 3-Hydroxypimeloyl-[acp] methyl ester <=> Enoylpimeloyl-[acp] methyl ester + H2O (R10121, EC 4.2.1.59). Catalysed by 3-hydroxyacyl-[acyl-carrier-protein] dehydratase: fabZ.
9) Enoylpimeloyl-[acp] methyl ester <=> Pimeloyl-[acyl-carrier protein] methyl ester. Enoylpimeloyl-[acp] methyl ester + NADPH + H+ <=> Pimeloyl-[acyl-carrier protein] methyl ester + NADP+ (R10122, EC 1.3.1.10). Catalysed by enoyl-[acyl-carrier protein] reductase I: KIP84_15900.
10) Pimeloyl-[acyl-carrier protein] methyl ester <=> Pimeloyl-[acyl-carrier protein]. Pimeloyl-[acyl-carrier protein] methyl ester + H2O <=> Pimeloyl-[acyl-carrier protein] + Methanol (R09725, EC 3.1.1.85). Catalysed by pimeloyl-[acyl-carrier protein] methyl ester esterase: KIP84_14520.

## Gluconeogenesis, oxaloacetate => fructose-6P (module M00003, complete in this genome)
1) Oxaloacetate <=> Phosphoenolpyruvate. GTP + Oxaloacetate <=> GDP + Phosphoenolpyruvate + CO2 (R00431, EC 4.1.1.32). Catalysed by phosphoenolpyruvate carboxykinase (GTP): KIP84_04245. Alternatively: ITP + Oxaloacetate <=> IDP + Phosphoenolpyruvate + CO2 (R00726, EC 4.1.1.32). Catalysed by phosphoenolpyruvate carboxykinase (GTP): KIP84_04245.
2) Phosphoenolpyruvate <=> 2-Phospho-D-glycerate. 2-Phospho-D-glycerate <=> Phosphoenolpyruvate + H2O (R00658, EC 4.2.1.11). Catalysed by enolase 1/2/3: eno (KIP84_07910).
3) 2-Phospho-D-glycerate <=> 3-Phospho-D-glycerate (R01518, EC 5.4.2.12). Catalysed by 2,3-bisphosphoglycerate-independent phosphoglycerate mutase: gpmI (KIP84_17430).
4) 3-Phospho-D-glycerate <=> 3-Phospho-D-glyceroyl phosphate. ATP + 3-Phospho-D-glycerate <=> ADP + 3-Phospho-D-glyceroyl phosphate (R01512, EC 2.7.2.3). Catalysed by phosphoglycerate kinase: KIP84_09730.
5) 3-Phospho-D-glyceroyl phosphate <=> D-Glyceraldehyde 3-phosphate. D-Glyceraldehyde 3-phosphate + Orthophosphate + NAD+ <=> 3-Phospho-D-glyceroyl phosphate + NADH + H+ (R01061, EC 1.2.1.12). Catalysed by glyceraldehyde 3-phosphate dehydrogenase (phosphorylating): KIP84_04905, KIP84_12365.
6) D-Glyceraldehyde 3-phosphate <=> Glycerone phosphate (R01015, EC 5.3.1.1). Catalysed by triosephosphate isomerase (TIM): tpiA (KIP84_16930).
7) Glycerone phosphate + D-Glyceraldehyde 3-phosphate <=> D-Fructose 1,6-bisphosphate. D-Fructose 1,6-bisphosphate <=> Glycerone phosphate + D-Glyceraldehyde 3-phosphate (R01068, EC 4.1.2.13). Catalysed by fructose-bisphosphate aldolase, class II: fba (KIP84_09720).
8) D-Fructose 1,6-bisphosphate <=> D-Fructose 6-phosphate. D-Fructose 1,6-bisphosphate + H2O <=> D-Fructose 6-phosphate + Orthophosphate (R00762, EC 3.1.3.11). Catalysed by fructose-1,6-bisphosphatase I: KIP84_04600.

## Methylcitrate cycle (module M00982, complete in this genome)
1) Oxaloacetate + Propanoyl-CoA <=> 2-Methylcitrate. 2-Methylcitrate + CoA <=> Propanoyl-CoA + Oxaloacetate + H2O (R00931, EC 2.3.3.5). Catalysed by 2-methylcitrate synthase: prpC.
2) 2-Methylcitrate <=> 2-Methyl-trans-aconitate. 2-Methylcitrate <=> 2-Methyl-trans-aconitate + H2O (R11263, EC 4.2.1.117). Catalysed by 2-methylcitrate dehydratase (2-methyl-trans-aconitate forming): acnD (KIP84_18165).
3) 2-Methyl-trans-aconitate <=> (Z)-But-2-ene-1,2,3-tricarboxylate (R11264, EC 5.3.3.-). Catalysed by 2-methylaconitate isomerase: prpF (KIP84_03730).
4) (Z)-But-2-ene-1,2,3-tricarboxylate <=> (2S,3R)-3-Hydroxybutane-1,2,3-tricarboxylate. (2S,3R)-3-Hydroxybutane-1,2,3-tricarboxylate <=> (Z)-But-2-ene-1,2,3-tricarboxylate + H2O (R04425, EC 4.2.1.99). Catalysed by aconitate hydratase 2 / 2-methylisocitrate dehydratase: KIP84_06670; aconitate hydratase A / 2-methylisocitrate dehydratase: acnA.
5) (2S,3R)-3-Hydroxybutane-1,2,3-tricarboxylate <=> Succinate. (2S,3R)-3-Hydroxybutane-1,2,3-tricarboxylate <=> Pyruvate + Succinate (R00409, EC 4.1.3.30). Catalysed by isocitrate/methylisocitrate lyase: KIP84_13450; methylisocitrate lyase: prpB (KIP84_18175).
6) Succinate <=> Fumarate. Reaction R02164 (KIP84_04005, KIP84_04010, sdhC, sdhD), as in step 8 of module M00009.
7) Fumarate <=> (S)-Malate. Reaction R01082 (KIP84_16160, fumC), as in step 9 of module M00009.
8) (S)-Malate <=> Oxaloacetate. Reaction R00342 (KIP84_02495), as in step 10 of module M00009. Alternatively: Reaction R00361 (mqo), as in step 10 of module M00009.

## Deoxyribonucleotide biosynthesis, ADP/GDP/CDP/UDP => dATP/dGTP/dCTP/dUTP (module M00053, complete in this genome)
1) ADP <=> dADP. dADP + Thioredoxin disulfide + H2O <=> Thioredoxin + ADP (R02017, EC 1.17.4.1). Catalysed by ribonucleoside-diphosphate reductase alpha chain: KIP84_14820; ribonucleoside-diphosphate reductase beta chain: KIP84_14830.
2) dADP <=> dATP. ATP + dADP <=> ADP + dATP (R01137, EC 2.7.4.6). Catalysed by nucleoside-diphosphate kinase: ndk (KIP84_16075).
3) New starting compound: GDP <=> dGDP. dGDP + Thioredoxin disulfide + H2O <=> GDP + Thioredoxin (R02019, EC 1.17.4.1). Catalysed by ribonucleoside-diphosphate reductase alpha chain: KIP84_14820; ribonucleoside-diphosphate reductase beta chain: KIP84_14830.
4) dGDP <=> dGTP. ATP + dGDP <=> ADP + dGTP (R01857, EC 2.7.4.6). Catalysed by nucleoside-diphosphate kinase: ndk.
5) New starting compound: CDP <=> dCDP. dCDP + Thioredoxin disulfide + H2O <=> Thioredoxin + CDP (R02024, EC 1.17.4.1). Catalysed by ribonucleoside-diphosphate reductase alpha chain: KIP84_14820; ribonucleoside-diphosphate reductase beta chain: KIP84_14830.
6) dCDP <=> dCTP. ATP + dCDP <=> ADP + dCTP (R02326, EC 2.7.4.6). Catalysed by nucleoside-diphosphate kinase: ndk.
7) New starting compound: UDP <=> dUDP. dUDP + Thioredoxin disulfide + H2O <=> Thioredoxin + UDP (R02018, EC 1.17.4.1). Catalysed by ribonucleoside-diphosphate reductase alpha chain: KIP84_14820; ribonucleoside-diphosphate reductase beta chain: KIP84_14830.
8) dUDP <=> dUTP. ATP + dUDP <=> ADP + dUTP (R02331, EC 2.7.4.6). Catalysed by nucleoside-diphosphate kinase: ndk.

## Benzoate degradation, benzoate => catechol / methylbenzoate => methylcatechol (module M00551, complete in this genome)
1) Benzoate <=> (1R,6S)-1,6-Dihydroxycyclohexa-2,4-diene-1-carboxylate. Benzoate + NADH + H+ + Oxygen <=> (1R,6S)-1,6-Dihydroxycyclohexa-2,4-diene-1-carboxylate + NAD+ (R05621, EC 1.14.12.10). Catalysed by benzoate/toluate 1,2-dioxygenase subunit alpha: benA (KIP84_12165); benzoate/toluate 1,2-dioxygenase subunit beta: benB (KIP84_12170); benzoate/toluate 1,2-dioxygenase reductase component: KIP84_12175.
2) (1R,6S)-1,6-Dihydroxycyclohexa-2,4-diene-1-carboxylate <=> Catechol. (1R,6S)-1,6-Dihydroxycyclohexa-2,4-diene-1-carboxylate + NAD+ <=> Catechol + NADH + CO2 + H+ (R00813, EC 1.3.1.25). Catalysed by dihydroxycyclohexadiene carboxylate dehydrogenase: KIP84_12180.
3) New starting compound: Toluate <=> cis-1,2-Dihydroxy-4-methylcyclohexa-3,5-diene-1-carboxylate. Toluate + Oxygen + NADH + H+ <=> cis-1,2-Dihydroxy-4-methylcyclohexa-3,5-diene-1-carboxylate + NAD+ (R05290, EC 1.14.12.-). Catalysed by benzoate/toluate 1,2-dioxygenase subunit alpha: benA; benzoate/toluate 1,2-dioxygenase subunit beta: benB; benzoate/toluate 1,2-dioxygenase reductase component: KIP84_12175.
4) cis-1,2-Dihydroxy-4-methylcyclohexa-3,5-diene-1-carboxylate <=> 4-Methylcatechol. cis-1,2-Dihydroxy-4-methylcyclohexa-3,5-diene-1-carboxylate + NAD+ <=> 4-Methylcatechol + CO2 + NADH + H+ (R05292, EC 1.3.1.67). Catalysed by dihydroxycyclohexadiene carboxylate dehydrogenase: KIP84_12180.
5) New starting compound: o-Toluate <=> 1,2-Dihydroxy-6-methylcyclohexa-3,5-dienecarboxylate. o-Toluate + Oxygen + NADH + H+ <=> 1,2-Dihydroxy-6-methylcyclohexa-3,5-dienecarboxylate + NAD+ (R05428, EC 1.14.12.-). Catalysed by benzoate/toluate 1,2-dioxygenase subunit alpha: benA; benzoate/toluate 1,2-dioxygenase subunit beta: benB; benzoate/toluate 1,2-dioxygenase reductase component: KIP84_12175.
6) 1,2-Dihydroxy-6-methylcyclohexa-3,5-dienecarboxylate <=> 2,3-Dihydroxytoluene. 1,2-Dihydroxy-6-methylcyclohexa-3,5-dienecarboxylate + NAD+ <=> 2,3-Dihydroxytoluene + NADH + CO2 + H+ (R05314, EC 1.3.1.68). Catalysed by dihydroxycyclohexadiene carboxylate dehydrogenase: KIP84_12180.
7) New starting compound: m-Methylbenzoate <=> 1,6-Dihydroxy-5-methylcyclohexa-2,4-dienecarboxylate. m-Methylbenzoate + NADH + Oxygen + H+ <=> 1,6-Dihydroxy-5-methylcyclohexa-2,4-dienecarboxylate + NAD+ (R05665, EC 1.14.12.-). Catalysed by benzoate/toluate 1,2-dioxygenase subunit alpha: benA; benzoate/toluate 1,2-dioxygenase subunit beta: benB; benzoate/toluate 1,2-dioxygenase reductase component: KIP84_12175.
8) 1,6-Dihydroxy-5-methylcyclohexa-2,4-dienecarboxylate <=> 2,3-Dihydroxytoluene. 1,6-Dihydroxy-5-methylcyclohexa-2,4-dienecarboxylate + NAD+ <=> 2,3-Dihydroxytoluene + CO2 + NADH + H+ (R05309, EC 1.3.1.-). Catalysed by dihydroxycyclohexadiene carboxylate dehydrogenase: KIP84_12180.

## Siroheme biosynthesis, glutamyl-tRNA => siroheme (module M00846, complete in this genome)
1) L-Glutamyl-tRNA(Glu) <=> (S)-4-Amino-5-oxopentanoate. Reaction R04109 (hemA), as in step 2 of module M00121.
2) (S)-4-Amino-5-oxopentanoate <=> 5-Aminolevulinate. Reaction R02272 (hemL), as in step 3 of module M00121.
3) 5-Aminolevulinate <=> Porphobilinogen. Reaction R00036 (hemB), as in step 4 of module M00121.
4) Porphobilinogen <=> Hydroxymethylbilane. Reaction R00084 (hemC), as in step 5 of module M00121.
5) Hydroxymethylbilane <=> Uroporphyrinogen III. Reaction R03165 (KIP84_17275), as in step 6 of module M00121.
6) Uroporphyrinogen III <=> Precorrin 2. 2 S-Adenosyl-L-methionine + Uroporphyrinogen III <=> 2 S-Adenosyl-L-homocysteine + Precorrin 2 (R03194, EC 2.1.1.107). Catalysed by uroporphyrin-III C-methyltransferase / precorrin-2 dehydrogenase / sirohydrochlorin ferrochelatase: cysG (KIP84_03915).
7) Precorrin 2 <=> Sirohydrochlorin. Precorrin 2 + NAD+ <=> Sirohydrochlorin + NADH + H+ (R03947, EC 1.3.1.76). Catalysed by uroporphyrin-III C-methyltransferase / precorrin-2 dehydrogenase / sirohydrochlorin ferrochelatase: cysG.
8) Sirohydrochlorin <=> Siroheme. Siroheme + 2 H+ <=> Fe2+ + Sirohydrochlorin (R02864, EC 4.99.1.4). Catalysed by uroporphyrin-III C-methyltransferase / precorrin-2 dehydrogenase / sirohydrochlorin ferrochelatase: cysG.

## PreQ1 biosynthesis, GTP => 7-Aminomethyl-7-deazaguanine (module M00988, complete in this genome)
1) GTP <=> Formamidopyrimidine nucleoside triphosphate. Reaction R00428 (folE, KIP84_11455), as in step 1 of module M00126.
2) Formamidopyrimidine nucleoside triphosphate <=> 2,5-Diaminopyrimidine nucleoside triphosphate. Reaction R05046 (folE, KIP84_11455), as in step 2 of module M00126.
3) 2,5-Diaminopyrimidine nucleoside triphosphate <=> 2,5-Diamino-6-(5'-triphosphoryl-3',4'-trihydroxy-2'-oxopentyl)-amino-4-oxopyrimidine. Reaction R05048 (folE, KIP84_11455), as in step 3 of module M00126.
4) 2,5-Diamino-6-(5'-triphosphoryl-3',4'-trihydroxy-2'-oxopentyl)-amino-4-oxopyrimidine <=> 7,8-Dihydroneopterin 3'-triphosphate. Reaction R04639 (folE, KIP84_11455), as in step 4 of module M00126.
5) 7,8-Dihydroneopterin 3'-triphosphate <=> 6-Carboxy-5,6,7,8-tetrahydropterin. 7,8-Dihydroneopterin 3'-triphosphate + H2O <=> 6-Carboxy-5,6,7,8-tetrahydropterin + Acetaldehyde + Triphosphate (R09959, EC 4.1.2.50). Catalysed by 6-pyruvoyltetrahydropterin/6-carboxytetrahydropterin synthase: KIP84_09615.
6) 6-Carboxy-5,6,7,8-tetrahydropterin <=> 7-Carboxy-7-carbaguanine. 6-Carboxy-5,6,7,8-tetrahydropterin <=> 7-Carboxy-7-carbaguanine + Ammonia (R10002, EC 4.3.99.3). Catalysed by 7-carboxy-7-deazaguanine synthase: queE (KIP84_04715).
7) 7-Carboxy-7-carbaguanine <=> 7-Cyano-7-carbaguanine. 2 ATP + Ammonia + 7-Carboxy-7-carbaguanine <=> 2 AMP + 2 Diphosphate + 7-Cyano-7-carbaguanine (R09978, EC 6.3.4.20). Catalysed by 7-cyano-7-deazaguanine synthase: queC (KIP84_04710).
8) 7-Cyano-7-carbaguanine <=> 7-Aminomethyl-7-carbaguanine. 7-Aminomethyl-7-carbaguanine + 2 NADP+ <=> 7-Cyano-7-carbaguanine + 2 NADPH + 2 H+ (R07605, EC 1.7.1.13). Catalysed by 7-cyano-7-deazaguanine reductase: queF (KIP84_05695).

## Shikimate pathway, phosphoenolpyruvate + erythrose-4P => chorismate (module M00022, complete in this genome)
1) Phosphoenolpyruvate + D-Erythrose 4-phosphate <=> 2-Dehydro-3-deoxy-D-arabino-heptonate 7-phosphate. Phosphoenolpyruvate + D-Erythrose 4-phosphate + H2O <=> 2-Dehydro-3-deoxy-D-arabino-heptonate 7-phosphate + Orthophosphate (R01826, EC 2.5.1.54). Catalysed by 3-deoxy-7-phosphoheptulonate synthase: KIP84_07855, KIP84_09285.
2) 2-Dehydro-3-deoxy-D-arabino-heptonate 7-phosphate <=> 3-Dehydroquinate. 2-Dehydro-3-deoxy-D-arabino-heptonate 7-phosphate <=> 3-Dehydroquinate + Orthophosphate (R03083, EC 4.2.3.4). Catalysed by 3-dehydroquinate synthase: aroB (KIP84_01620).
3) 3-Dehydroquinate <=> 3-Dehydroshikimate. 3-Dehydroquinate <=> 3-Dehydroshikimate + H2O (R03084, EC 4.2.1.10). Catalysed by 3-dehydroquinate dehydratase I: KIP84_07985; 3-dehydroquinate dehydratase II: aroQ (KIP84_07220).
4) 3-Dehydroshikimate <=> Shikimate. Shikimate + NADP+ <=> 3-Dehydroshikimate + NADPH + H+ (R02413, EC 1.1.1.25). Catalysed by shikimate dehydrogenase: aroE (KIP84_02045).
5) Shikimate <=> Shikimate 3-phosphate. ATP + Shikimate <=> ADP + Shikimate 3-phosphate (R02412, EC 2.7.1.71). Catalysed by shikimate kinase: aroK (KIP84_01615).
6) Shikimate 3-phosphate <=> 5-O-(1-Carboxyvinyl)-3-phosphoshikimate. Phosphoenolpyruvate + Shikimate 3-phosphate <=> Orthophosphate + 5-O-(1-Carboxyvinyl)-3-phosphoshikimate (R03460, EC 2.5.1.19). Catalysed by cyclohexadieny/prephenate dehydrogenase / 3-phosphoshikimate 1-carboxyvinyltransferase: KIP84_05895.
7) 5-O-(1-Carboxyvinyl)-3-phosphoshikimate <=> Chorismate. 5-O-(1-Carboxyvinyl)-3-phosphoshikimate <=> Chorismate + Orthophosphate (R01714, EC 4.2.3.5). Catalysed by chorismate synthase: aroC (KIP84_09125).

## UDP-MurNAc biosynthesis, Fru-6P => UDP-MurNAc (module M00995, complete in this genome)
1) D-Fructose 6-phosphate <=> D-Glucosamine 6-phosphate. L-Glutamine + D-Fructose 6-phosphate <=> L-Glutamate + D-Glucosamine 6-phosphate (R00768, EC 2.6.1.16). Catalysed by glutamine---fructose-6-phosphate transaminase (isomerizing): glmS (KIP84_00440).
2) D-Glucosamine 6-phosphate <=> alpha-D-Glucosamine 1-phosphate. alpha-D-Glucosamine 1-phosphate <=> D-Glucosamine 6-phosphate (R02060, EC 5.4.2.10). Catalysed by phosphoglucosamine mutase: glmM (KIP84_00825).
3) alpha-D-Glucosamine 1-phosphate <=> N-Acetyl-alpha-D-glucosamine 1-phosphate. Acetyl-CoA + alpha-D-Glucosamine 1-phosphate <=> CoA + N-Acetyl-alpha-D-glucosamine 1-phosphate (R05332, EC 2.3.1.157). Catalysed by bifunctional UDP-N-acetylglucosamine pyrophosphorylase / glucosamine-1-phosphate N-acetyltransferase: glmU (KIP84_00445).
4) N-Acetyl-alpha-D-glucosamine 1-phosphate <=> UDP-N-acetyl-alpha-D-glucosamine. UTP + N-Acetyl-alpha-D-glucosamine 1-phosphate <=> Diphosphate + UDP-N-acetyl-alpha-D-glucosamine (R00416, EC 2.7.7.23). Catalysed by bifunctional UDP-N-acetylglucosamine pyrophosphorylase / glucosamine-1-phosphate N-acetyltransferase: glmU.
5) UDP-N-acetyl-alpha-D-glucosamine <=> UDP-N-acetyl-3-(1-carboxyvinyl)-D-glucosamine. Phosphoenolpyruvate + UDP-N-acetyl-alpha-D-glucosamine <=> UDP-N-acetyl-3-(1-carboxyvinyl)-D-glucosamine + Orthophosphate (R00660, EC 2.5.1.7). Catalysed by UDP-N-acetylglucosamine 1-carboxyvinyltransferase: murA (KIP84_15235).
6) UDP-N-acetyl-3-(1-carboxyvinyl)-D-glucosamine <=> UDP-N-acetylmuramate. UDP-N-acetylmuramate + NAD+ <=> UDP-N-acetyl-3-(1-carboxyvinyl)-D-glucosamine + NADH + H+ (R03191, EC 1.3.1.98). Catalysed by UDP-N-acetylmuramate dehydrogenase: murB (KIP84_07150). Alternatively: UDP-N-acetylmuramate + NADP+ <=> UDP-N-acetyl-3-(1-carboxyvinyl)-D-glucosamine + NADPH + H+ (R03192, EC 1.3.1.98). Catalysed by UDP-N-acetylmuramate dehydrogenase: murB.

## Tryptophan biosynthesis, chorismate => tryptophan (module M00023, complete in this genome)
1) Chorismate <=> Anthranilate. Chorismate + Ammonia <=> Anthranilate + Pyruvate + H2O (R00985, EC 4.1.3.27). Catalysed by anthranilate synthase component I: trpE (KIP84_17225); anthranilate synthase component II: KIP84_05490. Alternatively: Chorismate + L-Glutamine <=> Anthranilate + Pyruvate + L-Glutamate (R00986, EC 4.1.3.27). Catalysed by anthranilate synthase component I: trpE; anthranilate synthase component II: KIP84_05490.
2) Anthranilate <=> N-(5-Phospho-D-ribosyl)anthranilate. N-(5-Phospho-D-ribosyl)anthranilate + Diphosphate <=> Anthranilate + 5-Phospho-alpha-D-ribose 1-diphosphate (R01073, EC 2.4.2.18). Catalysed by anthranilate phosphoribosyltransferase: trpD (KIP84_05485).
3) N-(5-Phospho-D-ribosyl)anthranilate <=> 1-(2-Carboxyphenylamino)-1-deoxy-D-ribulose 5-phosphate (R03509, EC 5.3.1.24). Catalysed by phosphoribosylanthranilate isomerase: KIP84_03050.
4) 1-(2-Carboxyphenylamino)-1-deoxy-D-ribulose 5-phosphate <=> Indoleglycerol phosphate. 1-(2-Carboxyphenylamino)-1-deoxy-D-ribulose 5-phosphate <=> Indoleglycerol phosphate + CO2 + H2O (R03508, EC 4.1.1.48). Catalysed by indole-3-glycerol phosphate synthase: trpC (KIP84_05480).
5) Indoleglycerol phosphate <=> L-Tryptophan. L-Serine + Indoleglycerol phosphate <=> L-Tryptophan + D-Glyceraldehyde 3-phosphate + H2O (R02722, EC 4.2.1.20). Catalysed by tryptophan synthase alpha chain: trpA (KIP84_03080); tryptophan synthase beta chain: trpB (KIP84_03055), trpB (KIP84_09135).

## Glyoxylate cycle (module M00012, complete in this genome)
1) Acetyl-CoA + Oxaloacetate <=> Citrate. Reaction R00351 (gltA, prpC), as in step 1 of module M00009.
